iKS1317_legacy (sulheim/iKS1317): genome-scale metabolic model of Streptomyces coelicolor A3(2)
File iKS1317_legacy.xml in the GitHub repository sulheim/iKS1317.

The model has 2119 reactions, 1813 metabolites and 1312 genes. Metabolites by compartment: cytoplasm 1389, extracellular 424.
The model file names no subsystems; reactions are grouped by the subsystem or pathway that their identifiers have in BiGG, VMH, KEGG or MetaCyc, so a group may be only a fragment of its pathway.

Subsystems (reactions, genes):
- Reactions with no subsystem: 564, 300
- Exchange and demand reactions: 228, 0
- Transport: 164, 234
- Cofactor and Prosthetic Group Biosynthesis: 162, 147
- Cell Envelope Biosynthesis: 98, 52
- Alternate Carbon Metabolism: 94, 118
- Transport, extracellular: 83, 68
- Glycerophospholipid metabolism: 77, 27
- Nucleotide Salvage Pathway: 76, 50
- Membrane Lipid Metabolism: 41, 35
- Arginine and proline metabolism: 32, 39
- Glycolysis / Gluconeogenesis: 25, 55
- Purine and Pyrimidine Biosynthesis: 20, 21
- tRNA charging: 20, 26
- Methionine Metabolism: 19, 18
- Tyrosine, Tryptophan, and Phenylalanine Metabolism: 19, 31
- Valine, leucine, and isoleucine metabolism: 17, 20
- Histidine metabolism: 15, 16
- Threonine and Lysine Metabolism: 15, 22
- Pentose phosphate pathway: 14, 26
- Vitamins and Cofactor Biosynthesis: 11, 7
- Valine, leucine and isoleucine degradation: 11, 27
- Oxidative Phosphorylation: 10, 64
- Galactose metabolism: 9, 7
- Citric Acid Cycle: 9, 22
- Folate Metabolism: 9, 15
- Porphyrin and chlorophyll metabolism: 9, 14
- Cysteine Metabolism: 9, 21
- Glycine and Serine Metabolism: 9, 18
- Nitrogen metabolism: 8, 7
- Murein Recycling: 8, 7
- Propanoate metabolism: 7, 17
- Anaplerotic Reactions: 7, 8
- Cell wall biosynthesis: 7, 9
- Lysine metabolism: 7, 11
- Alanine and Aspartate Metabolism: 6, 7
- NAD Metabolism: 6, 4
- Glutamate metabolism: 6, 11
- Purine metabolism: 6, 6
- Pyruvate metabolism: 6, 13
- Amino Acid Metabolism: 5, 6
- Central Metabolism: 5, 15
- Fatty acid activation: 5, 14
- Fructose and mannose metabolism: 5, 5
- Vitamins & Cofactor Biosynthesis: 5, 4
- Nucleotides: 5, 3
- ATP-driven transport: 5, 20
- Tryptophan metabolism: 5, 3
- Redox Metabolism: 4, 3
- Aromatic Compounds Degradation, B Ketoadipate pathway: 4, 7
- Glycine, serine and threonine metabolism: 4, 6
- Intracellular demand: 4, 0
- Tyrosine metabolism: 4, 3
- Valine, leucine and isoleucine biosynthesis: 4, 2
- Glycerolipid metabolism: 3, 8
- Starch and sucrose metabolism: 3, 16
- Pentose and glucuronate interconversions: 3, 0
- Carbohydrates and related molecules: 3, 3
- Glyoxylate Metabolism: 3, 4
- Butanoate metabolism: 3, 10
- Terpenoid backbone biosynthesis: 3, 2
- Sulfur metabolism: 3, 4
- Nucleotide Metabolism: 3, 3
- TETRAHYDROBIOPTERIN METABOLISM: 3, 1
- Glyoxylate and dicarboxylate metabolism: 2, 5
- Biotin metabolism: 2, 1
- Glutathione metabolism: 2, 4
- Teichoic acid biosynthesis: 2, 1
- Inorganic Ion Transport and Metabolism: 2, 2
- Inositol Metabolism: 2, 4
- Murein Biosynthesis: 2, 4
- Biomass and maintenance functions: 2, 1
- Glycine, serine, alanine, and threonine metabolism: 2, 4
- Phenylalanine metabolism: 2, 0
- Alternate Carbon: 2, 1
- ROS Detoxification: 2, 9
- Amino acids and related molecules: 2, 2
- Fatty acid biosynthesis: 2, 4
- Folate biosynthesis: 2, 2
- Purine catabolism: 2, 2
- Benzoate degradation: 1, 4
- Methane metabolism: 1, 1
- Mannitol Metabolism: 1, 0
- Aromatic Acid Breakdown: 1, 1
- Polyamine metabolism: 1, 1
- Arginine and proline metabolism;Urea cycle and metabolism of amino groups: 1, 1
- Glyoxylate Biosynthesis: 1, 0
- UREA CYCLE: 1, 5
- Fatty Acid Degradation: 1, 14
- Fatty Acid Metabolism: 1, 14
- Thiamine metabolism: 1, 1
- Cofactor and Prosthetic Group Biosynthesis, Porphyrin and Chlorophyll Metabolism: 1, 1
- Cholesterol metabolism: 1, 5
- Cofactor biosynthesis: Vitamin B12: 1, 1
- Transport, Outer Membrane: 1, 0
- Inositol phosphate metabolism: 1, 3
- Urea cycle/amino group metabolism: 1, 2
- Pyrimidine metabolism: 1, 1
- Nucleotide interconversion: 1, 1
- Energy Production and Conversion: 1, 2
- Respiration: 1, 1
- Energy Metabolism: 1, 7
- IMP Biosynthesis: 1, 2
- TCA cycle: 1, 1
- Secondary transporters: 1, 0
- Putative Transporters: 1, 1
- Transport, Endoplasmic Reticular: 1, 0
- ORN transport: 1, 4
- Alternate Carbon and Nitrogen source, Amines and Polyamines Metabolism: 1, 3
- Other Amino Acid Metabolism: 1, 4
- Cofactor and Prosthetic Group Metabolism: 1, 7
- Carbon fixation: 1, 1
- Aromatic Compounds Degradation, Phenylacetyl CoA Catabolom: 1, 0
- One carbon pool by folate: 1, 1
- Glycolysis / Gluconeogenesis;Alanine and aspartate metabolism;Glycine, serine and threonine metabolism: 1, 3
- Cofactor biosynthesis: Folate biosynthesis: 1, 1
- Other function: 1, 1
- Photosynthesis: 1, 1
- ARG transport: 1, 0
- FUM transport: 1, 0
- NO3 transport: 1, 0
- PEP-dependent transporter: 1, 5
- SUC transport: 1, 0
- CoA Biosynthesis: 1, 1
- Sulfur Cysteine and methionine metabolism: 1, 1
- Phenylalanine, tyrosine and tryptophan biosynthesis: 1, 3
- Pentose phosphate pathway;Carbon fixation: 1, 3
- Aromatic Compounds Degradation, Nicotinic acid pathway: 1, 1
- penicillin breakdown: 1, 2
- Amino acid metabolism: Valine, Leucine and Isoleucine biosynthesis: 1, 1

Biomass reaction S. coelicolor biomass objective function - with 75.7 GAM estimate: 0.24831 L-Isoleucine + 0.03275 L-Tryptophan + 0.005085 S-Adenosyl-L-methionine + 0.55317 Glycine + 0.003536 glycerol teichoic acid (n=25), unlinked, D-ala substituted + 0.022527 Putrescine + 0.000425 1,2-diisopentadecanoyl-sn-glycerol 3-phosphate + 0.154187 Glycogen + 0.001286 Adenosylcobalamin + 0.004309 10-Formyltetrahydrofolate + 0.00258 Menaquinol 9 + 0.000125 phosphatidylinositol (diisoheptadecanoyl, iso-C17:0) + 0.000863 1,2-diisohexadecanoyl-sn-glycerol 3-phosphate + 0.18599 L-Aspartate + 0.00031 phosphatidylinositol (dihexadecanoyl, n-C16:0) + 0.030136 two disacharide linked murein units, tetrapeptide corsslinked tetrapeptide (A2pm->D-ala) (middle of chain) + 0.000364 Triacylglycerol (tritetradecanoyl, n-C14:0) + 0.002387 Heme A + 0.000307 nickel + 0.10195 L-Arginine + 0.001616 phosphatidylethanolamine (diisoheptadecanoyl, iso-C17:0) + 0.003306 Protoheme + 0.004952 Calcium + 0.000149 1,2-diisotetradecanoyl-sn-glycerol 3-phosphate + 0.00097 cardiolipin (ante-isotetraheptadecanoyl, ante-iso-C17:0) + 0.007428 Fe3+ + 6.8e-05 1,2-ditetradecanoyl-sn-glycerol 3-phosphate + 0.002236 Siroheme + 4.2e-05 1,2-dipentadecanoyl-sn-glycerol 3-phosphate + 0.003933 Triacylglycerol (triante-isopentadecanoyl, ante-iso-C15:0) + 0.37332 L-Proline + 0.07991 L-Histidine + 0.0002 1,2-dihexadec-9-enoyl-sn-glycerol 3-phosphate + 0.011698 [2Fe-2S] iron-sulfur cluster + 0.083227 UDP-N-acetyl-D-glucosamine + 0.005849 [4Fe-4S] iron-sulfur cluster + 75.8105 ATP + 0.003536 glycerol teichoic acid (n=25), unlinked, glucose substituted + 0.13981 L-Leucine + 0.000227 Triacylglycerol (tripentadecanoyl, n-C15:0) + 0.0708 L-Lysine + 0.000778 1,2-dihexadecanoyl-sn-glycerol 3-phosphate + 0.002273 Triacylglycerol (triisopentadecanoyl, iso-C15:0) + 0.000169 phosphatidylinositol (diisopentadecanoyl, iso-C15:0) + 0.166453 UDPgalactose + 0.13521 L-Phenylalanine + 71.6244 H2O + 0.004614 Triacylglycerol (triisohexadecanoyl, iso-C16:0) + 0.019494 1,5-Diaminopentane + 0.08069 L-Cysteine + 0.001682 Triacylglycerol (triisoheptadecanoyl, iso-C17:0) + 0.000674 Cu2+ + 0.000218 phosphatidylethanolamine (dipentadecanoyl, n-C15:0) + 0.004433 phosphatidylethanolamine (diisohexadecanoyl, iso-C16:0) + 0.042326 dCTP + 0.009842 Spermine + 0.000213 cardiolipin (isotetratetradecanoyl, iso-C14:0) + 0.016297 dGTP + 0.00274 Nicotinamide adenine dinucleotide phosphate - reduced + 0.042326 dTTP + 0.000735 1,2-diante-isopentadecanoyl-sn-glycerol 3-phosphate + 0.21339 L-Serine + 0.000451 cardiolipin (isotetraheptadecanoyl, iso-C17:0) + 0.001238 cardiolipin (isotetrahexadecanoyl, iso-C16:0) + 0.00061 cardiolipin (isotetrapentadecanoyl, iso-C15:0) + 7e-06 Molybdate + 0.001055 cardiolipin (ante-isotetrapentadecanoyl, ante-iso-C15:0) + 0.004431 5-Methyltetrahydrofolate + 0.004185 mycothiol (reduced) + 0.010787 Protein N6-(lipoyl)lysine + 0.000764 phosphatidylethanolamine (diisotetradecanoyl, iso-C14:0) + 0.008253 magnesium + 0.006388 Fe2+ + 0.22152 L-Valine + 0.002592 Flavin adenine dinucleotide oxidized + 0.002198 Undecaprenyl diphosphate + 0.000344 phosphatidylinositol (diisohexadecanoyl, iso-C16:0) + 0.000324 Zinc + 0.013699 Spermidine + 0.00416 Triacylglycerol (trihexadecanoyl, n-C16:0) + 2.4e-05 Co2+ + 9.8e-05 cardiolipin (tetratetradecanoyl, n-C14:0) + 0.26691 L-Threonine + 8e-05 phosphatidylinositol (dihexadec-9enoyl, n-C16:1) + 0.18343 L-Asparagine + 6.1e-05 cardiolipin (tetrapentadecanoyl, n-C15:0) + 0.000287 cardiolipin (tetrahexadec-9-enoyl, n-C16:1) + 0.003066 Nicotinamide adenine dinucleotide + 0.000293 phosphatidylinositol (diante-isopentadecanoyl, ante-iso-C15:0) + 0.087643 Trehalose + 0.001116 cardiolipin (tetrahexadecanoyl, n-C16:0) + 2.7e-05 phosphatidylinositol (ditetradecanoyl, n-C14:0) + 0.002744 Nicotinamide adenine dinucleotide phosphate + 0.001282 bis-molybdopterin guanine dinucleotide + 5.9e-05 phosphatidylinositol (diisotetradecanoyl, iso-C14:0) + 0.001026 phosphatidylethanolamine (dihexadec-9enoyl, n-C16:1) + 0.008287 Pyridoxal 5'-phosphate + 0.25085 L-Glutamate + 0.000314 1,2-diisoheptadecanoyl-sn-glycerol 3-phosphate + 0.002184 phosphatidylethanolamine (diisopentadecanoyl, iso-C15:0) + 0.00266 Coenzyme A + 0.00235 molybdopterin guanine dinucleotide + 0.003778 phosphatidylethanolamine (diante-isopentadecanoyl, ante-iso-C15:0) + 0.008349 Biotin + 0.012379 Ammonium + 0.13226 CTP + 0.004581 5,6,7,8-Tetrahydrofolate + 0.17554 UTP + 0.00446 5,10-Methylenetetrahydrofolate + 0.12059 L-Methionine + 0.003472 phosphatidylethanolamine (diante-isoheptadecanoyl, ante-iso-C17:0) + 0.000269 phosphatidylinositol (diante-isoheptadecanoyl, ante-iso-C17:0) + 1.7e-05 phosphatidylinositol (dipentadecanoyl, n-C15:0) + 0.000349 phosphatidylethanolamine (ditetradecanoyl, n-C14:0) + 0.003997 phosphatidylethanolamine (dihexadecanoyl, n-C16:0) + 0.02984 two linked disacharide tetrapeptide murein units (uncrosslinked, middle of chain) + 0.002427 Heme O + 0.60978 L-Alanine + 0.00481 Thiamine diphosphate + 0.18569 potassium + 0.10035 GTP + 0.003536 glycerol teichoic acid (n=25), unlinked, unsubstituted + 0.016297 dATP + 0.001068 Triacylglycerol (trihexadec-9-enoyl, n-C16:1) + 0.004952 Chloride + 0.003062 Nicotinamide adenine dinucleotide - reduced + 0.005397 Riboflavin + 0.06539 L-Tyrosine + 0.000676 1,2-diante-isoheptadecanoyl-sn-glycerol 3-phosphate + 0.1418 L-Glutamine + 0.000796 Triacylglycerol (triisotetradecanoyl, iso-C14:0) + 0.004126 Sulfate + 0.003614 Triacylglycerol (triante-isoheptadecanoyl, ante-iso-C17:0) + 0.000658 Mn2+ => 76.5855 H+ + 0.635847 Diphosphate + 0.24968 UDP + 75.7 ADP + 75.7 Phosphate

Biomass reaction Biomass function with tRNA included: 1e-06 L-Glutamyl-tRNA(Glu) + 0.0002 1,2-dihexadec-9-enoyl-sn-glycerol 3-phosphate + 1e-06 L-Threonyl-tRNA(Thr) + 0.005085 S-Adenosyl-L-methionine + 0.003997 phosphatidylethanolamine (dihexadecanoyl, n-C16:0) + 0.000149 1,2-diisotetradecanoyl-sn-glycerol 3-phosphate + 0.003536 glycerol teichoic acid (n=25), unlinked, D-ala substituted + 0.001282 bis-molybdopterin guanine dinucleotide + 0.003536 glycerol teichoic acid (n=25), unlinked, glucose substituted + 0.006388 Fe2+ + 0.000425 1,2-diisopentadecanoyl-sn-glycerol 3-phosphate + 0.18343 L-Asparagine + 0.002744 Nicotinamide adenine dinucleotide phosphate + 0.016297 dATP + 0.004309 10-Formyltetrahydrofolate + 71.6244 H2O + 0.00446 5,10-Methylenetetrahydrofolate + 0.000863 1,2-diisohexadecanoyl-sn-glycerol 3-phosphate + 0.18599 L-Aspartate + 0.002184 phosphatidylethanolamine (diisopentadecanoyl, iso-C15:0) + 0.000293 phosphatidylinositol (diante-isopentadecanoyl, ante-iso-C15:0) + 0.002387 Heme A + 0.000307 nickel + 0.10195 L-Arginine + 0.12059 L-Methionine + 0.003306 Protoheme + 0.002427 Heme O + 4.2e-05 1,2-dipentadecanoyl-sn-glycerol 3-phosphate + 0.004952 Calcium + 0.55317 Glycine + 0.00097 cardiolipin (ante-isotetraheptadecanoyl, ante-iso-C17:0) + 0.007428 Fe3+ + 6.8e-05 1,2-ditetradecanoyl-sn-glycerol 3-phosphate + 0.002236 Siroheme + 1e-06 L-Histidyl-tRNA(His) + 0.000658 Mn2+ + 0.003933 Triacylglycerol (triante-isopentadecanoyl, ante-iso-C15:0) + 0.37332 L-Proline + 0.07991 L-Histidine + 0.008287 Pyridoxal 5'-phosphate + 0.011698 [2Fe-2S] iron-sulfur cluster + 0.083227 UDP-N-acetyl-D-glucosamine + 0.005849 [4Fe-4S] iron-sulfur cluster + 75.8105 ATP + 0.00274 Nicotinamide adenine dinucleotide phosphate - reduced + 0.000227 Triacylglycerol (tripentadecanoyl, n-C15:0) + 0.001055 cardiolipin (ante-isotetrapentadecanoyl, ante-iso-C15:0) + 0.003472 phosphatidylethanolamine (diante-isoheptadecanoyl, ante-iso-C17:0) + 0.002273 Triacylglycerol (triisopentadecanoyl, iso-C15:0) + 0.21339 L-Serine + 1e-06 Glycyl-tRNA(Gly) + 0.001026 phosphatidylethanolamine (dihexadec-9enoyl, n-C16:1) + 1e-06 L-Arginyl-tRNA(Arg) + 0.13521 L-Phenylalanine + 0.004614 Triacylglycerol (triisohexadecanoyl, iso-C16:0) + 0.003066 Nicotinamide adenine dinucleotide + 0.13226 CTP + 2.7e-05 phosphatidylinositol (ditetradecanoyl, n-C14:0) + 0.022527 Putrescine + 0.17554 UTP + 0.06539 L-Tyrosine + 0.1418 L-Glutamine + 0.004433 phosphatidylethanolamine (diisohexadecanoyl, iso-C16:0) + 1e-06 L-Cysteinyl-tRNA(Cys) + 0.042326 dCTP + 0.000324 Zinc + 1e-06 L-Alanyl-tRNA(Ala) + 1e-06 L-Tryptophanyl-tRNA(Trp) + 0.009842 Spermine + 0.001068 Triacylglycerol (trihexadec-9-enoyl, n-C16:1) + 0.016297 dGTP + 0.154187 Glycogen + 0.000778 1,2-dihexadecanoyl-sn-glycerol 3-phosphate + 0.18569 potassium + 0.042326 dTTP + 0.000735 1,2-diante-isopentadecanoyl-sn-glycerol 3-phosphate + 0.012379 Ammonium + 0.019494 1,5-Diaminopentane + 0.00061 cardiolipin (isotetrapentadecanoyl, iso-C15:0) + 0.013699 Spermidine + 7e-06 Molybdate + 0.03275 L-Tryptophan + 0.00031 phosphatidylinositol (dihexadecanoyl, n-C16:0) + 0.030136 two disacharide linked murein units, tetrapeptide corsslinked tetrapeptide (A2pm->D-ala) (middle of chain) + 0.004431 5-Methyltetrahydrofolate + 0.004185 mycothiol (reduced) + 0.000764 phosphatidylethanolamine (diisotetradecanoyl, iso-C14:0) + 0.001238 cardiolipin (isotetrahexadecanoyl, iso-C16:0) + 0.004581 5,6,7,8-Tetrahydrofolate + 0.166453 UDPgalactose + 1e-06 L-Prolyl-tRNA(Pro) + 0.000451 cardiolipin (isotetraheptadecanoyl, iso-C17:0) + 0.002592 Flavin adenine dinucleotide oxidized + 0.002198 Undecaprenyl diphosphate + 0.000344 phosphatidylinositol (diisohexadecanoyl, iso-C16:0) + 0.0708 L-Lysine + 0.25085 L-Glutamate + 1e-06 L-Asparaginyl-tRNA(Asn) + 0.00416 Triacylglycerol (trihexadecanoyl, n-C16:0) + 0.26691 L-Threonine + 9.8e-05 cardiolipin (tetratetradecanoyl, n-C14:0) + 0.000213 cardiolipin (isotetratetradecanoyl, iso-C14:0) + 1e-06 L-Methionyl-tRNA (Met) + 8e-05 phosphatidylinositol (dihexadec-9enoyl, n-C16:1) + 0.10035 GTP + 0.004952 Chloride + 1e-06 N-Formylmethionyl-tRNA + 0.000287 cardiolipin (tetrahexadec-9-enoyl, n-C16:1) + 0.24831 L-Isoleucine + 0.087643 Trehalose + 0.001116 cardiolipin (tetrahexadecanoyl, n-C16:0) + 0.08069 L-Cysteine + 0.13981 L-Leucine + 5.9e-05 phosphatidylinositol (diisotetradecanoyl, iso-C14:0) + 1e-06 L-Glutaminyl-tRNA(Gln) + 1e-06 L-Tyrosyl-tRNA(Tyr) + 6.1e-05 cardiolipin (tetrapentadecanoyl, n-C15:0) + 0.000364 Triacylglycerol (tritetradecanoyl, n-C14:0) + 0.00235 molybdopterin guanine dinucleotide + 0.008349 Biotin + 0.008253 magnesium + 0.00258 Menaquinol 9 + 0.010787 Protein N6-(lipoyl)lysine + 0.001616 phosphatidylethanolamine (diisoheptadecanoyl, iso-C17:0) + 1e-06 L-Leucyl-tRNA(Leu) + 0.000314 1,2-diisoheptadecanoyl-sn-glycerol 3-phosphate + 1e-06 L-Seryl-tRNA(Ser) + 0.000269 phosphatidylinositol (diante-isoheptadecanoyl, ante-iso-C17:0) + 0.003614 Triacylglycerol (triante-isoheptadecanoyl, ante-iso-C17:0) + 1.7e-05 phosphatidylinositol (dipentadecanoyl, n-C15:0) + 0.000349 phosphatidylethanolamine (ditetradecanoyl, n-C14:0) + 0.003778 phosphatidylethanolamine (diante-isopentadecanoyl, ante-iso-C15:0) + 0.22152 L-Valine + 0.001286 Adenosylcobalamin + 0.02984 two linked disacharide tetrapeptide murein units (uncrosslinked, middle of chain) + 1e-06 L-Aspartyl-tRNA(Asp) + 0.60978 L-Alanine + 0.000218 phosphatidylethanolamine (dipentadecanoyl, n-C15:0) + 0.00266 Coenzyme A + 0.003536 glycerol teichoic acid (n=25), unlinked, unsubstituted + 0.005397 Riboflavin + 0.001682 Triacylglycerol (triisoheptadecanoyl, iso-C17:0) + 0.00481 Thiamine diphosphate + 1e-06 L-Valyl-tRNA(Val) + 0.000796 Triacylglycerol (triisotetradecanoyl, iso-C14:0) + 0.000674 Cu2+ + 0.003062 Nicotinamide adenine dinucleotide - reduced + 1e-06 L-Phenylalanyl-tRNA(Phe) + 0.000125 phosphatidylinositol (diisoheptadecanoyl, iso-C17:0) + 1e-06 L-Isoleucyl-tRNA(Ile) + 0.004126 Sulfate + 2.4e-05 Co2+ + 0.000676 1,2-diante-isoheptadecanoyl-sn-glycerol 3-phosphate + 1e-06 L-Lysine-tRNA (Lys) + 0.000169 phosphatidylinositol (diisopentadecanoyl, iso-C15:0) => 75.7 Phosphate + 2e-06 tRNA(Met) + 1e-06 tRNA(His) + 1e-06 tRNA(Ser) + 0.635847 Diphosphate + 1e-06 tRNA(Cys) + 1e-06 tRNA(Arg) + 1e-06 tRNA(Trp) + 1e-06 tRNA (Glu) + 1e-06 tRNA(Ala) + 1e-06 tRNA(Ile) + 1e-06 tRNA(Asn) + 1e-06 tRNA(Val) + 1e-06 tRNA(Pro) + 1e-06 tRNA(Gly) + 1e-06 tRNA(Tyr) + 1e-06 tRNA(Thr) + 75.7 ADP + 1e-06 tRNA(Gln) + 76.5855 H+ + 1e-06 tRNA(Leu) + 1e-06 tRNA(Lys) + 0.24968 UDP + 1e-06 tRNA(Phe) + 1e-06 tRNA(Asp)